Pathway: Butanoate metabolism - Rhodococcus sp. BH4
KEGG pathway rhbh00650
Organism: Rhodococcus sp. BH4 (Prokaryotes > Bacteria > Actinomycetota > Rhodococcus)
The steps and any description are KEGG's general ones. This genome's genes are matched to them by orthology.
Only part of this genome's gene assignments is listed here.
Class: Metabolism > Carbohydrate metabolism

Reactions
* Acetyl-CoA <=> Acetoacetyl-CoA. 2 Acetyl-CoA <=> CoA + Acetoacetyl-CoA (R00238, EC 2.3.1.9). Catalysed by acetyl-CoA C-acetyltransferase: A0W34_01130, A0W34_02060, A0W34_02160, A0W34_04435, A0W34_05335, A0W34_05815, A0W34_18570, A0W34_20425, A0W34_20845, A0W34_21580, A0W34_21585, A0W34_24845, A0W34_24965, A0W34_25380, A0W34_29650, A0W34_29870, A0W34_31470, A0W34_32185.
* (S)-3-Hydroxy-3-methylglutaryl-CoA => Acetoacetate + Acetyl-CoA. (S)-3-Hydroxy-3-methylglutaryl-CoA <=> Acetyl-CoA + Acetoacetate (R01360, EC 4.1.3.4). Catalysed by hydroxymethylglutaryl-CoA lyase: A0W34_02270.
* Succinate semialdehyde => Succinate. Succinate semialdehyde + NAD+ + H2O <=> Succinate + NADH + H+ (R00713, EC 1.2.1.16). Catalysed by succinate-semialdehyde dehydrogenase / glutarate-semialdehyde dehydrogenase: A0W34_00555, A0W34_03025, A0W34_21280, A0W34_25050, gabD2 (A0W34_28115).
* Succinate semialdehyde => Succinate. Succinate semialdehyde + NADP+ + H2O <=> Succinate + NADPH + H+ (R00714, EC 1.2.1.16, 1.2.1.79). Catalysed by succinate-semialdehyde dehydrogenase / glutarate-semialdehyde dehydrogenase: A0W34_00555, A0W34_03025, A0W34_21280, A0W34_25050, gabD2.
* Succinate <=> Fumarate. Quinone + Succinate <=> Hydroquinone + Fumarate (R02164, EC 1.3.5.1). Catalysed by succinate dehydrogenase flavoprotein subunit: A0W34_10155, sdhA (A0W34_26550); succinate dehydrogenase iron-sulfur subunit: A0W34_10150, A0W34_26555; succinate dehydrogenase cytochrome b subunit: A0W34_10165, A0W34_26545; succinate dehydrogenase membrane anchor subunit: A0W34_10160.
* Pyruvate => (S)-2-Acetolactate. (S)-2-Acetolactate + CO2 <=> 2 Pyruvate (R00226, EC 2.2.1.6). Catalysed by acetolactate synthase I/II/III large subunit: A0W34_11555; acetolactate synthase I/III small subunit: A0W34_11560.
* (R)-Acetoin <=> (R,R)-Butane-2,3-diol. (R,R)-Butane-2,3-diol + NAD+ <=> (R)-Acetoin + NADH + H+ (R02946, EC 1.1.1.4). Catalysed by (R,R)-butanediol dehydrogenase / meso-butanediol dehydrogenase / diacetyl reductase: A0W34_19180.
* Diacetyl => (R)-Acetoin. (R)-Acetoin + NAD+ <=> Diacetyl + NADH + H+ (R02855, EC 1.1.1.303). Catalysed by (R,R)-butanediol dehydrogenase / meso-butanediol dehydrogenase / diacetyl reductase: A0W34_19180.
* Butanal => Butanoyl-CoA. Butanal + CoA + NAD+ <=> Butanoyl-CoA + NADH + H+ (R01172, EC 1.2.1.10). Catalysed by acetaldehyde dehydrogenase: A0W34_03900, A0W34_27780.
* Crotonoyl-CoA <=> (S)-3-Hydroxybutanoyl-CoA. (S)-3-Hydroxybutanoyl-CoA <=> Crotonoyl-CoA + H2O (R03026, EC 4.2.1.17). Catalysed by enoyl-CoA hydratase: A0W34_11390, A0W34_18870; 3-hydroxyacyl-CoA dehydrogenase / enoyl-CoA hydratase / 3-hydroxybutyryl-CoA epimerase: A0W34_02065, A0W34_31475.
* (S)-3-Hydroxybutanoyl-CoA <=> Acetoacetyl-CoA. (S)-3-Hydroxybutanoyl-CoA + NAD+ <=> Acetoacetyl-CoA + NADH + H+ (R01975, EC 1.1.1.35). Catalysed by 3-hydroxyacyl-CoA dehydrogenase / enoyl-CoA hydratase / 3-hydroxybutyryl-CoA epimerase: A0W34_02065, A0W34_31475.
* (S)-3-Hydroxybutanoyl-CoA <=> Acetoacetyl-CoA. (S)-3-Hydroxybutanoyl-CoA + NADP+ <=> Acetoacetyl-CoA + NADPH + H+ (R01976, EC 1.1.1.157). Catalysed by 3-hydroxybutyryl-CoA dehydrogenase: A0W34_07755, A0W34_24090, A0W34_26650, A0W34_27280.
* (S)-3-Hydroxybutanoyl-CoA <=> (R)-3-Hydroxybutanoyl-CoA (R03276, EC 5.1.2.3). Catalysed by 3-hydroxyacyl-CoA dehydrogenase / enoyl-CoA hydratase / 3-hydroxybutyryl-CoA epimerase: A0W34_02065, A0W34_31475.
* Vinylacetyl-CoA <=> Crotonoyl-CoA (R03031, EC 5.3.3.3). Catalysed by 4-hydroxybutyryl-CoA dehydratase / vinylacetyl-CoA-Delta-isomerase: A0W34_29935.
* 2-Hydroxyglutarate <=> 2-Hydroxyglutaryl-CoA. Acetyl-CoA + 2-Hydroxyglutarate <=> Acetate + 2-Hydroxyglutaryl-CoA (R04000, EC 2.8.3.12). Catalysed by glutaconate CoA-transferase, subunit A: A0W34_10265; glutaconate CoA-transferase, subunit B: A0W34_10260.
* 4-Hydroxybutyryl-CoA <=> Crotonoyl-CoA. 4-Hydroxybutyryl-CoA <=> Crotonoyl-CoA + H2O (R10782, EC 4.2.1.120). Catalysed by 4-hydroxybutyryl-CoA dehydratase / vinylacetyl-CoA-Delta-isomerase: A0W34_29935.
* Succinyl-CoA <=> Succinate. Succinyl-CoA + Acetate <=> Acetyl-CoA + Succinate (R10343, EC 2.8.3.18). Catalysed by succinyl-CoA:acetate CoA-transferase: A0W34_26915.
* meso-2,3-Butanediol <=> (S)-Acetoin. meso-2,3-Butanediol + NAD+ <=> (S)-Acetoin + NADH + H+ (R10504, EC 1.1.1.-). Catalysed by (R,R)-butanediol dehydrogenase / meso-butanediol dehydrogenase / diacetyl reductase: A0W34_19180.
